Formation and hydrolysis of cholesterol esters in Homo sapiens
Subsystem of MDMAMB_231 (SysBioChalmers/EnzymeConstrained_humanModels), a genome-scale metabolic model of Homo sapiens. It holds 132 reactions and 2 genes.

1. HMR_3540, EC 3.1.1.13
   cholesterol-ester-myrist + H2O => cholesterol + H+ + myristic acid  (lysosome)
   Genes: LIPA

2. HMR_3545, EC 3.1.1.13
   cholesterol-ester-palm + H2O => cholesterol + H+ + palmitate  (lysosome)
   Genes: LIPA
   Evidence: PMID 11230747, 8112342

3. HMR_3547, EC 3.1.1.13
   cholesterol-ester-palmn + H2O => cholesterol + H+ + palmitolate  (lysosome)
   Genes: LIPA

4. HMR_3551, EC 3.1.1.13
   cholesterol-ester-stea + H2O => cholesterol + H+ + stearate  (lysosome)
   Genes: LIPA
   Evidence: PMID 11230747, 8112342

5. HMR_3552, EC 3.1.1.13
   cholesterol-ester-ol + H2O => cholesterol + H+ + oleate  (lysosome)
   Genes: LIPA
   Evidence: PMID 11230747, 8112342

6. HMR_3554, EC 3.1.1.13
   cholesterol-ester-cis-vac + H2O => cholesterol + cis-vaccenic acid + H+  (lysosome)
   Genes: LIPA

7. HMR_3574, EC 3.1.1.13
   cholesterol-ester-linolen + H2O => cholesterol + H+ + linolenate  (lysosome)
   Genes: LIPA

8. HMR_3575, EC 3.1.1.13
   cholesterol-ester-6,9,12,15-octa + H2O => cholesterol + H+ + stearidonic acid  (lysosome)
   Genes: LIPA

9. HMR_3576, EC 3.1.1.13
   cholesterol-ester-8,11,14,17-eico + H2O => cholesterol + H+ + omega-3-arachidonic acid  (lysosome)
   Genes: LIPA

10. HMR_3577, EC 3.1.1.13
   cholesterol-ester-5,8,11,14,17-eico + H2O => cholesterol + EPA + H+  (lysosome)
   Genes: LIPA

11. HMR_3578, EC 3.1.1.13
   cholesterol-ester-7,10,13,16,19-docosa + H2O => cholesterol + DPA + H+  (lysosome)
   Genes: LIPA

12. HMR_3581, EC 3.1.1.13
   cholesterol-ester-4,7,10,13,16,19-doco + H2O => cholesterol + DHA + H+  (lysosome)
   Genes: LIPA

13. HMR_3586, EC 3.1.1.13
   cholesterol-ester-lin + H2O => cholesterol + H+ + linoleate  (lysosome)
   Genes: LIPA
   Evidence: PMID 11230747, 8112342

14. HMR_3587, EC 3.1.1.13
   cholesterol-ester-gamma-lin + H2O => cholesterol + gamma-linolenate + H+  (lysosome)
   Genes: LIPA

15. HMR_3588, EC 3.1.1.13
   cholesterol-ester-dihomo-gamma + H2O => cholesterol + dihomo-gamma-linolenate + H+  (lysosome)
   Genes: LIPA

16. HMR_3589, EC 3.1.1.13
   cholesterol-ester-arach + H2O => arachidonate + cholesterol + H+  (lysosome)
   Genes: LIPA
   Evidence: PMID 11230747, 8112342

17. HMR_3590, EC 3.1.1.13
   cholesterol-ester-7,10,13,16-docosa + H2O => adrenic acid + cholesterol + H+  (lysosome)
   Genes: LIPA

18. HMR_3593, EC 3.1.1.13
   cholesterol-ester-4,7,10,13,16-docosa + H2O => (4Z,7Z,10Z,13Z,16Z)-DPA + cholesterol + H+  (lysosome)
   Genes: LIPA

19. Acyl Coenzyme A:Cholesterol O-Acyltransferase, EC 2.3.1.26
   cholesterol + lauroyl-CoA => cholesterol-ester-laur + CoA  (endoplasmic reticulum)
   Genes: SOAT1

20. Steryl-Ester Acylhydrolase, EC 3.1.1.13
   cholesterol-ester-laur + H2O => cholesterol + H+ + lauric acid  (endoplasmic reticulum)
   Genes: LIPA

21. Acyl Coenzyme A:Cholesterol O-Acyltransferase, EC 2.3.1.26
   cholesterol + tridecanoyl-CoA => cholesterol-ester-tridec + CoA  (endoplasmic reticulum)
   Genes: SOAT1

22. Steryl-Ester Acylhydrolase, EC 3.1.1.13
   cholesterol-ester-tridec + H2O => cholesterol + H+ + tridecylic acid  (endoplasmic reticulum)
   Genes: LIPA

23. Acyl Coenzyme A:Cholesterol O-Acyltransferase, EC 2.3.1.26
   cholesterol + myristoyl-CoA => cholesterol-ester-myrist + CoA  (endoplasmic reticulum)
   Genes: SOAT1

24. Steryl-Ester Acylhydrolase, EC 3.1.1.13
   cholesterol-ester-myrist + H2O => cholesterol + H+ + myristic acid  (endoplasmic reticulum)
   Genes: LIPA

25. Acyl Coenzyme A:Cholesterol O-Acyltransferase, EC 2.3.1.26
   (9E)-tetradecenoyl-CoA + cholesterol => cholesterol-ester-9-tetrade + CoA  (endoplasmic reticulum)
   Genes: SOAT1

26. Steryl-Ester Acylhydrolase, EC 3.1.1.13
   cholesterol-ester-9-tetrade + H2O => (9E)-tetradecenoic acid + cholesterol + H+  (endoplasmic reticulum)
   Genes: LIPA

27. Acyl Coenzyme A:Cholesterol O-Acyltransferase, EC 2.3.1.26
   (7Z)-tetradecenoyl-CoA + cholesterol => cholesterol-ester-7-tetrade + CoA  (endoplasmic reticulum)
   Genes: SOAT1

28. Steryl-Ester Acylhydrolase, EC 3.1.1.13
   cholesterol-ester-7-tetrade + H2O => (7Z)-tetradecenoic acid + cholesterol + H+  (endoplasmic reticulum)
   Genes: LIPA

29. Acyl Coenzyme A:Cholesterol O-Acyltransferase, EC 2.3.1.26
   5-tetradecenoyl-CoA + cholesterol => cholesterol-ester-5-tetra + CoA  (endoplasmic reticulum)
   Genes: SOAT1

30. Steryl-Ester Acylhydrolase, EC 3.1.1.13
   cholesterol-ester-5-tetra + H2O => cholesterol + H+ + physeteric acid  (endoplasmic reticulum)
   Genes: LIPA

31. Acyl Coenzyme A:Cholesterol O-Acyltransferase, EC 2.3.1.26
   cholesterol + pentadecanoyl-CoA => cholesterol-ester-penta + CoA  (endoplasmic reticulum)
   Genes: SOAT1

32. Steryl-Ester Acylhydrolase, EC 3.1.1.13
   cholesterol-ester-penta + H2O => cholesterol + H+ + pentadecylic acid  (endoplasmic reticulum)
   Genes: LIPA

33. HMR_3632, EC 2.3.1.26
   cholesterol + palmitoyl-CoA => cholesterol-ester-palm + CoA  (endoplasmic reticulum)
   Genes: SOAT1
   Evidence: PMID 2760547, 7822296, 9242919

34. HMR_3691, EC 3.1.1.13
   cholesterol-ester-palm + H2O => cholesterol + H+ + palmitate  (endoplasmic reticulum)
   Genes: LIPA
   Evidence: PMID 11230747, 8112342

35. Acyl Coenzyme A:Cholesterol O-Acyltransferase, EC 2.3.1.26
   7-hexadecenoyl-CoA + cholesterol => cholesterol-ester-7-hexa + CoA  (endoplasmic reticulum)
   Genes: SOAT1

36. Steryl-Ester Acylhydrolase, EC 3.1.1.13
   cholesterol-ester-7-hexa + H2O => 7-palmitoleic acid + cholesterol + H+  (endoplasmic reticulum)
   Genes: LIPA

37. HMR_3634, EC 2.3.1.26
   cholesterol + palmitoleoyl-CoA => cholesterol-ester-palmn + CoA  (endoplasmic reticulum)
   Genes: SOAT1
   Evidence: PMID 2760547, 7822296, 9242919

38. HMR_3693, EC 3.1.1.13
   cholesterol-ester-palmn + H2O => cholesterol + H+ + palmitolate  (endoplasmic reticulum)
   Genes: LIPA
   Evidence: PMID 11230747, 8112342

39. Acyl Coenzyme A:Cholesterol O-Acyltransferase, EC 2.3.1.26
   cholesterol + heptadecanoyl-CoA => cholesterol-ester-hepta + CoA  (endoplasmic reticulum)
   Genes: SOAT1

40. Steryl-Ester Acylhydrolase, EC 3.1.1.13
   cholesterol-ester-hepta + H2O => cholesterol + H+ + margaric acid  (endoplasmic reticulum)
   Genes: LIPA

41. Acyl Coenzyme A:Cholesterol O-Acyltransferase, EC 2.3.1.26
   (10Z)-heptadecenoyl-CoA + cholesterol => cholesterol-ester-10-hepta + CoA  (endoplasmic reticulum)
   Genes: SOAT1

42. Steryl-Ester Acylhydrolase, EC 3.1.1.13
   cholesterol-ester-10-hepta + H2O => (10Z)-heptadecenoic acid + cholesterol + H+  (endoplasmic reticulum)
   Genes: LIPA

43. Acyl Coenzyme A:Cholesterol O-Acyltransferase, EC 2.3.1.26
   9-heptadecenoyl-CoA + cholesterol => cholesterol-ester-9-heptade + CoA  (endoplasmic reticulum)
   Genes: SOAT1

44. Steryl-Ester Acylhydrolase, EC 3.1.1.13
   cholesterol-ester-9-heptade + H2O => 9-heptadecylenic acid + cholesterol + H+  (endoplasmic reticulum)
   Genes: LIPA

45. HMR_3638, EC 2.3.1.26
   cholesterol + stearoyl-CoA => cholesterol-ester-stea + CoA  (endoplasmic reticulum)
   Genes: SOAT1
   Evidence: PMID 2760547, 7822296, 9242919

46. HMR_3697, EC 3.1.1.13
   cholesterol-ester-stea + H2O => cholesterol + H+ + stearate  (endoplasmic reticulum)
   Genes: LIPA
   Evidence: PMID 11230747, 8112342

47. Acyl Coenzyme A:Cholesterol O-Acyltransferase, EC 2.3.1.26
   (13Z)-octadecenoyl-CoA + cholesterol => cholesterol-ester-13-octade + CoA  (endoplasmic reticulum)
   Genes: SOAT1

48. Steryl-Ester Acylhydrolase, EC 3.1.1.13
   cholesterol-ester-13-octade + H2O => (13Z)-octadecenoic acid + cholesterol + H+  (endoplasmic reticulum)
   Genes: LIPA

49. Acyl Coenzyme A:Cholesterol O-Acyltransferase, EC 2.3.1.26
   cholesterol + cis-vaccenoyl-CoA => cholesterol-ester-cis-vac + CoA  (endoplasmic reticulum)
   Genes: SOAT1

50. Steryl-Ester Acylhydrolase, EC 3.1.1.13
   cholesterol-ester-cis-vac + H2O => cholesterol + cis-vaccenic acid + H+  (endoplasmic reticulum)
   Genes: LIPA

51. HMR_3641, EC 2.3.1.26
   cholesterol + oleoyl-CoA => cholesterol-ester-ol + CoA  (endoplasmic reticulum)
   Genes: SOAT1
   Evidence: PMID 2760547, 7822296, 9242919

52. HMR_3700, EC 3.1.1.13
   cholesterol-ester-ol + H2O => cholesterol + H+ + oleate  (endoplasmic reticulum)
   Genes: LIPA
   Evidence: PMID 11230747, 8112342

53. Acyl Coenzyme A:Cholesterol O-Acyltransferase, EC 2.3.1.26
   (9E)-octadecenoyl-CoA + cholesterol => cholesterol-ester-9-octa + CoA  (endoplasmic reticulum)
   Genes: SOAT1

54. Steryl-Ester Acylhydrolase, EC 3.1.1.13
   cholesterol-ester-9-octa + H2O => cholesterol + elaidate + H+  (endoplasmic reticulum)
   Genes: LIPA

55. HMR_3643, EC 2.3.1.26
   (7Z)-octadecenoyl-CoA + cholesterol => cholesterol-ester-7-octade + CoA  (endoplasmic reticulum)
   Genes: SOAT1

56. Acyl Coenzyme A:Cholesterol O-Acyltransferase, EC 2.3.1.26
   (6Z,9Z)-octadecadienoyl-CoA + cholesterol => cholesterol-ester-6,9-octa + CoA  (endoplasmic reticulum)
   Genes: SOAT1

57. Steryl-Ester Acylhydrolase, EC 3.1.1.13
   cholesterol-ester-6,9-octa + H2O => (6Z,9Z)-octadecadienoic acid + cholesterol + H+  (endoplasmic reticulum)
   Genes: LIPA

58. Acyl Coenzyme A:Cholesterol O-Acyltransferase, EC 2.3.1.26
   cholesterol + nonadecanoyl-CoA => cholesterol-ester-nanode + CoA  (endoplasmic reticulum)
   Genes: SOAT1

59. Steryl-Ester Acylhydrolase, EC 3.1.1.13
   cholesterol-ester-nanode + H2O => cholesterol + H+ + nonadecylic acid  (endoplasmic reticulum)
   Genes: LIPA

60. Acyl Coenzyme A:Cholesterol O-Acyltransferase, EC 2.3.1.26
   cholesterol + eicosanoyl-CoA => cholesterol-ester-eico + CoA  (endoplasmic reticulum)
   Genes: SOAT1

61. Steryl-Ester Acylhydrolase, EC 3.1.1.13
   cholesterol-ester-eico + H2O => cholesterol + eicosanoate + H+  (endoplasmic reticulum)
   Genes: LIPA

62. Acyl Coenzyme A:Cholesterol O-Acyltransferase, EC 2.3.1.26
   (13Z)-eicosenoyl-CoA + cholesterol => cholesterol-ester-13-eicose + CoA  (endoplasmic reticulum)
   Genes: SOAT1

63. Steryl-Ester Acylhydrolase, EC 3.1.1.13
   cholesterol-ester-13-eicose + H2O => (13Z)-eicosenoic acid + cholesterol + H+  (endoplasmic reticulum)
   Genes: LIPA

64. Acyl Coenzyme A:Cholesterol O-Acyltransferase, EC 2.3.1.26
   (11Z)-eicosenoyl-CoA + cholesterol => cholesterol-ester-11-eico + CoA  (endoplasmic reticulum)
   Genes: SOAT1

65. Steryl-Ester Acylhydrolase, EC 3.1.1.13
   cholesterol-ester-11-eico + H2O => cholesterol + cis-gondoic acid + H+  (endoplasmic reticulum)
   Genes: LIPA

66. Acyl Coenzyme A:Cholesterol O-Acyltransferase, EC 2.3.1.26
   9-eicosenoyl-CoA + cholesterol => cholesterol-ester-9-eicose + CoA  (endoplasmic reticulum)
   Genes: SOAT1

67. Steryl-Ester Acylhydrolase, EC 3.1.1.13
   cholesterol-ester-9-eicose + H2O => 9-eicosenoic acid + cholesterol + H+  (endoplasmic reticulum)
   Genes: LIPA

68. Acyl Coenzyme A:Cholesterol O-Acyltransferase, EC 2.3.1.26
   (8Z,11Z)-eicosadienoyl-CoA + cholesterol => cholesterol-ester-8,11-eico + CoA  (endoplasmic reticulum)
   Genes: SOAT1

69. Steryl-Ester Acylhydrolase, EC 3.1.1.13
   cholesterol-ester-8,11-eico + H2O => 8,11-eicosadienoic acid + cholesterol + H+  (endoplasmic reticulum)
   Genes: LIPA

70. Acyl Coenzyme A:Cholesterol O-Acyltransferase, EC 2.3.1.26
   (5Z,8Z,11Z)-eicosatrienoyl-CoA + cholesterol => cholesterol-ester-5,8,11-eico + CoA  (endoplasmic reticulum)
   Genes: SOAT1

71. Steryl-Ester Acylhydrolase, EC 3.1.1.13
   cholesterol-ester-5,8,11-eico + H2O => cholesterol + H+ + mead acid  (endoplasmic reticulum)
   Genes: LIPA

72. Acyl Coenzyme A:Cholesterol O-Acyltransferase, EC 2.3.1.26
   cholesterol + heneicosanoyl-CoA => cholesterol-ester-heneico + CoA  (endoplasmic reticulum)
   Genes: SOAT1

73. Steryl-Ester Acylhydrolase, EC 3.1.1.13
   cholesterol-ester-heneico + H2O => cholesterol + H+ + henicosanoic acid  (endoplasmic reticulum)
   Genes: LIPA

74. Acyl Coenzyme A:Cholesterol O-Acyltransferase, EC 2.3.1.26
   cholesterol + docosanoyl-CoA => cholesterol-ester-docosa + CoA  (endoplasmic reticulum)
   Genes: SOAT1

75. Steryl-Ester Acylhydrolase, EC 3.1.1.13
   cholesterol-ester-docosa + H2O => behenic acid + cholesterol + H+  (endoplasmic reticulum)
   Genes: LIPA

76. Acyl Coenzyme A:Cholesterol O-Acyltransferase, EC 2.3.1.26
   (13Z)-docosenoyl-CoA + cholesterol => cholesterol-ester-13-docose + CoA  (endoplasmic reticulum)
   Genes: SOAT1

77. Steryl-Ester Acylhydrolase, EC 3.1.1.13
   cholesterol-ester-13-docose + H2O => cholesterol + cis-erucic acid + H+  (endoplasmic reticulum)
   Genes: LIPA

78. Acyl Coenzyme A:Cholesterol O-Acyltransferase, EC 2.3.1.26
   (11Z)-docosenoyl-CoA + cholesterol => cholesterol-ester-11-docose + CoA  (endoplasmic reticulum)
   Genes: SOAT1

79. Steryl-Ester Acylhydrolase, EC 3.1.1.13
   cholesterol-ester-11-docose + H2O => cholesterol + cis-cetoleic acid + H+  (endoplasmic reticulum)
   Genes: LIPA

80. Acyl Coenzyme A:Cholesterol O-Acyltransferase, EC 2.3.1.26
   cholesterol + tricosanoyl-CoA => cholesterol-ester-trico + CoA  (endoplasmic reticulum)
   Genes: SOAT1

81. Steryl-Ester Acylhydrolase, EC 3.1.1.13
   cholesterol-ester-trico + H2O => cholesterol + H+ + tricosanoic acid  (endoplasmic reticulum)
   Genes: LIPA

82. Acyl Coenzyme A:Cholesterol O-Acyltransferase, EC 2.3.1.26
   cholesterol + tetracosanoyl-CoA => cholesterol-ester-tetraco + CoA  (endoplasmic reticulum)
   Genes: SOAT1

83. Steryl-Ester Acylhydrolase, EC 3.1.1.13
   cholesterol-ester-tetraco + H2O => cholesterol + H+ + lignocerate  (endoplasmic reticulum)
   Genes: LIPA

84. Acyl Coenzyme A:Cholesterol O-Acyltransferase, EC 2.3.1.26
   (15Z)-tetracosenoyl-CoA + cholesterol => cholesterol-ester-15-tetra + CoA  (endoplasmic reticulum)
   Genes: SOAT1

85. Steryl-Ester Acylhydrolase, EC 3.1.1.13
   cholesterol-ester-15-tetra + H2O => cholesterol + H+ + nervonic acid  (endoplasmic reticulum)
   Genes: LIPA

86. Acyl Coenzyme A:Cholesterol O-Acyltransferase, EC 2.3.1.26
   cholesterol + hexacosanoyl-CoA => cholesterol-ester-hexacosa + CoA  (endoplasmic reticulum)
   Genes: SOAT1

87. Steryl-Ester Acylhydrolase, EC 3.1.1.13
   cholesterol-ester-hexacosa + H2O => cerotic acid + cholesterol + H+  (endoplasmic reticulum)
   Genes: LIPA

88. Acyl Coenzyme A:Cholesterol O-Acyltransferase, EC 2.3.1.26
   cholesterol + hexacosenoyl-CoA => cholesterol-ester-hexecose + CoA  (endoplasmic reticulum)
   Genes: SOAT1

89. Steryl-Ester Acylhydrolase, EC 3.1.1.13
   cholesterol-ester-hexecose + H2O => cholesterol + H+ + ximenic acid  (endoplasmic reticulum)
   Genes: LIPA

90. HMR_3661, EC 2.3.1.26
   cholesterol + linolenoyl-CoA => cholesterol-ester-linolen + CoA  (endoplasmic reticulum)
   Genes: SOAT1
   Evidence: PMID 2760547, 7822296, 9242919

91. HMR_3720, EC 3.1.1.13
   cholesterol-ester-linolen + H2O => cholesterol + H+ + linolenate  (endoplasmic reticulum)
   Genes: LIPA
   Evidence: PMID 11230747, 8112342

92. Acyl Coenzyme A:Cholesterol O-Acyltransferase, EC 2.3.1.26
   (6Z,9Z,12Z,15Z)-octadecatetraenoyl-CoA + cholesterol => cholesterol-ester-6,9,12,15-octa + CoA  (endoplasmic reticulum)
   Genes: SOAT1

93. Steryl-Ester Acylhydrolase, EC 3.1.1.13
   cholesterol-ester-6,9,12,15-octa + H2O => cholesterol + H+ + stearidonic acid  (endoplasmic reticulum)
   Genes: LIPA

94. Acyl Coenzyme A:Cholesterol O-Acyltransferase, EC 2.3.1.26
   (8Z,11Z,14Z,17Z)-eicosatetraenoyl-CoA + cholesterol => cholesterol-ester-8,11,14,17-eico + CoA  (endoplasmic reticulum)
   Genes: SOAT1

95. Steryl-Ester Acylhydrolase, EC 3.1.1.13
   cholesterol-ester-8,11,14,17-eico + H2O => cholesterol + H+ + omega-3-arachidonic acid  (endoplasmic reticulum)
   Genes: LIPA

96. Acyl Coenzyme A:Cholesterol O-Acyltransferase, EC 2.3.1.26
   (5Z,8Z,11Z,14Z,17Z)-eicosapentaenoyl-CoA + cholesterol => cholesterol-ester-5,8,11,14,17-eico + CoA  (endoplasmic reticulum)
   Genes: SOAT1

97. Steryl-Ester Acylhydrolase, EC 3.1.1.13
   cholesterol-ester-5,8,11,14,17-eico + H2O => cholesterol + EPA + H+  (endoplasmic reticulum)
   Genes: LIPA

98. Acyl Coenzyme A:Cholesterol O-Acyltransferase, EC 2.3.1.26
   (7Z,10Z,13Z,16Z,19Z)-docosapentaenoyl-CoA + cholesterol => cholesterol-ester-7,10,13,16,19-docosa + CoA  (endoplasmic reticulum)
   Genes: SOAT1

99. Steryl-Ester Acylhydrolase, EC 3.1.1.13
   cholesterol-ester-7,10,13,16,19-docosa + H2O => cholesterol + DPA + H+  (endoplasmic reticulum)
   Genes: LIPA

100. Acyl Coenzyme A:Cholesterol O-Acyltransferase, EC 2.3.1.26
   (9Z,12Z,15Z,18Z,21Z)-tetracosapentaenoyl-CoA + cholesterol => cholesterol-ester-9,12,15,18,21-tetra + CoA  (endoplasmic reticulum)
   Genes: SOAT1

101. Steryl-Ester Acylhydrolase, EC 3.1.1.13
   cholesterol-ester-9,12,15,18,21-tetra + H2O => (9Z,12Z,15Z,18Z,21Z)-TPA + cholesterol + H+  (endoplasmic reticulum)
   Genes: LIPA

102. Acyl Coenzyme A:Cholesterol O-Acyltransferase, EC 2.3.1.26
   (6Z,9Z,12Z,15Z,18Z,21Z)-tetracosahexaenoyl-CoA + cholesterol => cholesterol-ester-6,9,12,15,18,21-tetra + CoA  (endoplasmic reticulum)
   Genes: SOAT1

103. Steryl-Ester Acylhydrolase, EC 3.1.1.13
   cholesterol-ester-6,9,12,15,18,21-tetra + H2O => (6Z,9Z,12Z,15Z,18Z,21Z)-THA + cholesterol + H+  (endoplasmic reticulum)
   Genes: LIPA

104. Acyl Coenzyme A:Cholesterol O-Acyltransferase, EC 2.3.1.26
   (4Z,7Z,10Z,13Z,16Z,19Z)-docosahexaenoyl-CoA + cholesterol => cholesterol-ester-4,7,10,13,16,19-doco + CoA  (endoplasmic reticulum)
   Genes: SOAT1

105. Steryl-Ester Acylhydrolase, EC 3.1.1.13
   cholesterol-ester-4,7,10,13,16,19-doco + H2O => cholesterol + DHA + H+  (endoplasmic reticulum)
   Genes: LIPA

106. Acyl Coenzyme A:Cholesterol O-Acyltransferase, EC 2.3.1.26
   (11Z,14Z,17Z)-eicosatrienoyl-CoA + cholesterol => cholesterol-ester-11,14,17-eico + CoA  (endoplasmic reticulum)
   Genes: SOAT1

107. Steryl-Ester Acylhydrolase, EC 3.1.1.13
   cholesterol-ester-11,14,17-eico + H2O => (11Z,14Z,17Z)-eicosatrienoic acid + cholesterol + H+  (endoplasmic reticulum)
   Genes: LIPA

108. Acyl Coenzyme A:Cholesterol O-Acyltransferase, EC 2.3.1.26
   13,16,19-docosatrienoyl-CoA + cholesterol => cholesterol-ester-13,16,19-doco + CoA  (endoplasmic reticulum)
   Genes: SOAT1

109. Steryl-Ester Acylhydrolase, EC 3.1.1.13
   cholesterol-ester-13,16,19-doco + H2O => 13,16,19-docosatrienoic acid + cholesterol + H+  (endoplasmic reticulum)
   Genes: LIPA

110. HMR_3671, EC 2.3.1.26
   10,13,16,19-docosatetraenoyl-CoA + cholesterol => cholesterol-ester-10,13,16,19-docosa + CoA  (endoplasmic reticulum)
   Genes: SOAT1

111. HMR_3672, EC 2.3.1.26
   12,15,18,21-tetracosatetraenoyl-CoA + cholesterol => cholesterol-ester-12,15,18,21-tetracosa + CoA  (endoplasmic reticulum)
   Genes: SOAT1

112. HMR_3673, EC 2.3.1.26
   cholesterol + linoleoyl-CoA => cholesterol-ester-lin + CoA  (endoplasmic reticulum)
   Genes: SOAT1
   Evidence: PMID 2760547, 7822296, 9242919

113. HMR_3732, EC 3.1.1.13
   cholesterol-ester-lin + H2O => cholesterol + H+ + linoleate  (endoplasmic reticulum)
   Genes: LIPA
   Evidence: PMID 11230747, 8112342

114. HMR_3674, EC 2.3.1.26
   cholesterol + gamma-linolenoyl-CoA => cholesterol-ester-gamma-lin + CoA  (endoplasmic reticulum)
   Genes: SOAT1
   Evidence: PMID 2760547, 7822296, 9242919

115. HMR_3733, EC 3.1.1.13
   cholesterol-ester-gamma-lin + H2O => cholesterol + gamma-linolenate + H+  (endoplasmic reticulum)
   Genes: LIPA
   Evidence: PMID 11230747, 8112342

116. Acyl Coenzyme A:Cholesterol O-Acyltransferase, EC 2.3.1.26
   cholesterol + dihomo-gamma-linolenoyl-CoA => cholesterol-ester-dihomo-gamma + CoA  (endoplasmic reticulum)
   Genes: SOAT1

117. Steryl-Ester Acylhydrolase, EC 3.1.1.13
   cholesterol-ester-dihomo-gamma + H2O => cholesterol + dihomo-gamma-linolenate + H+  (endoplasmic reticulum)
   Genes: LIPA

118. HMR_3676, EC 2.3.1.26
   arachidonyl-CoA + cholesterol => cholesterol-ester-arach + CoA  (endoplasmic reticulum)
   Genes: SOAT1
   Evidence: PMID 2760547, 7822296, 9242919

119. HMR_3735, EC 3.1.1.13
   cholesterol-ester-arach + H2O => arachidonate + cholesterol + H+  (endoplasmic reticulum)
   Genes: LIPA
   Evidence: PMID 11230747, 8112342

120. Acyl Coenzyme A:Cholesterol O-Acyltransferase, EC 2.3.1.26
   (7Z,10Z,13Z,16Z)-docosatetraenoyl-CoA + cholesterol => cholesterol-ester-7,10,13,16-docosa + CoA  (endoplasmic reticulum)
   Genes: SOAT1

121. Steryl-Ester Acylhydrolase, EC 3.1.1.13
   cholesterol-ester-7,10,13,16-docosa + H2O => adrenic acid + cholesterol + H+  (endoplasmic reticulum)
   Genes: LIPA

122. Acyl Coenzyme A:Cholesterol O-Acyltransferase, EC 2.3.1.26
   (9Z,12Z,15Z,18Z)-tetracosatetraenoyl-CoA + cholesterol => cholesterol-ester-9,12,15,18-tetraco + CoA  (endoplasmic reticulum)
   Genes: SOAT1

123. Steryl-Ester Acylhydrolase, EC 3.1.1.13
   cholesterol-ester-9,12,15,18-tetraco + H2O => (9Z,12Z,15Z,18Z)-TTA + cholesterol + H+  (endoplasmic reticulum)
   Genes: LIPA

124. Acyl Coenzyme A:Cholesterol O-Acyltransferase, EC 2.3.1.26
   (6Z,9Z,12Z,15Z,18Z)-tetracosapentaenoyl-CoA + cholesterol => cholesterol-ester-6,9,12,15,18-tetraco + CoA  (endoplasmic reticulum)
   Genes: SOAT1

125. Steryl-Ester Acylhydrolase, EC 3.1.1.13
   cholesterol-ester-6,9,12,15,18-tetraco + H2O => (6Z,9Z,12Z,15Z,18Z)-TPA + cholesterol + H+  (endoplasmic reticulum)
   Genes: LIPA

126. Acyl Coenzyme A:Cholesterol O-Acyltransferase, EC 2.3.1.26
   (4Z,7Z,10Z,13Z,16Z)-docosapentaenoyl-CoA + cholesterol => cholesterol-ester-4,7,10,13,16-docosa + CoA  (endoplasmic reticulum)
   Genes: SOAT1

127. Steryl-Ester Acylhydrolase, EC 3.1.1.13
   cholesterol-ester-4,7,10,13,16-docosa + H2O => (4Z,7Z,10Z,13Z,16Z)-DPA + cholesterol + H+  (endoplasmic reticulum)
   Genes: LIPA

128. Acyl Coenzyme A:Cholesterol O-Acyltransferase, EC 2.3.1.26
   (11Z,14Z)-eicosadienoyl-CoA + cholesterol => cholesterol-ester-11,14-eicosa + CoA  (endoplasmic reticulum)
   Genes: SOAT1

129. Steryl-Ester Acylhydrolase, EC 3.1.1.13
   cholesterol-ester-11,14-eicosa + H2O => (11Z,14Z)-eicosadienoic acid + cholesterol + H+  (endoplasmic reticulum)
   Genes: LIPA

130. Acyl Coenzyme A:Cholesterol O-Acyltransferase, EC 2.3.1.26
   (13Z,16Z)-docosadienoyl-CoA + cholesterol => cholesterol-ester-13,16-docosa + CoA  (endoplasmic reticulum)
   Genes: SOAT1

131. Steryl-Ester Acylhydrolase, EC 3.1.1.13
   cholesterol-ester-13,16-docosa + H2O => (13Z,16Z)-docosadienoic acid + cholesterol + H+  (endoplasmic reticulum)
   Genes: LIPA

132. HMR_3683, EC 2.3.1.26
   10,13,16-docosatrienoyl-CoA + cholesterol => cholesterol-ester-10,13,16-docosa + CoA  (endoplasmic reticulum)
   Genes: SOAT1